A KEGG organism pathway
Organism: Mannheimia haemolytica M42548 (Prokaryotes > Bacteria > other Gammaproteobacteria > Mannheimia)
The steps and any description are KEGG's general ones. This genome's genes are matched to them by orthology.

Reaction sequence 1
Step 1: Malonyl-[acyl-carrier protein] => Malonyl-[acp] methyl ester. S-Adenosyl-L-methionine + Malonyl-[acyl-carrier protein] <=> S-Adenosyl-L-homocysteine + Malonyl-[acp] methyl ester (R09543, EC 2.1.1.197). Catalysed by malonyl-CoA O-methyltransferase: bioC (MHH_c15150).
Step 2: Malonyl-[acp] methyl ester => 3-Ketoglutaryl-[acp] methyl ester. Malonyl-[acp] methyl ester + Malonyl-[acyl-carrier protein] <=> 3-Ketoglutaryl-[acp] methyl ester + CO2 + Acyl-carrier protein (R10115, EC 2.3.1.179, 2.3.1.41). Catalysed by 3-oxoacyl-[acyl-carrier-protein] synthase I: fabF2 (MHH_c03830), fabB2 (MHH_c27820); 3-oxoacyl-[acyl-carrier-protein] synthase II: fabB1 (MHH_c03790).
Step 3: 3-Ketoglutaryl-[acp] methyl ester => 3-Hydroxyglutaryl-[acp] methyl ester. 3-Ketoglutaryl-[acp] methyl ester + NADPH + H+ <=> 3-Hydroxyglutaryl-[acp] methyl ester + NADP+ (R10116, EC 1.1.1.100). Catalysed by 3-oxoacyl-[acyl-carrier protein] reductase: fabG1 (MHH_c02300), fabG2 (MHH_c03800).
Step 4: 3-Hydroxyglutaryl-[acp] methyl ester => Enoylglutaryl-[acp] methyl ester. 3-Hydroxyglutaryl-[acp] methyl ester <=> Enoylglutaryl-[acp] methyl ester + H2O (R10117, EC 4.2.1.59). Catalysed by 3-hydroxyacyl-[acyl-carrier-protein] dehydratase: fabZ (MHH_c16060).
Step 5: Enoylglutaryl-[acp] methyl ester => Glutaryl-[acp] methyl ester. Enoylglutaryl-[acp] methyl ester + NADPH + H+ <=> Glutaryl-[acp] methyl ester + NADP+ (R10118, EC 1.3.1.10). Catalysed by enoyl-[acyl-carrier protein] reductase I: fabI (MHH_c19090).
Step 6: Glutaryl-[acp] methyl ester => 3-Ketopimeloyl-[acp] methyl ester. Glutaryl-[acp] methyl ester + Malonyl-[acyl-carrier protein] <=> 3-Ketopimeloyl-[acp] methyl ester + CO2 + Acyl-carrier protein (R10119, EC 2.3.1.179, 2.3.1.41). Catalysed by 3-oxoacyl-[acyl-carrier-protein] synthase I: fabF2, fabB2; 3-oxoacyl-[acyl-carrier-protein] synthase II: fabB1.
Step 7: 3-Ketopimeloyl-[acp] methyl ester => 3-Hydroxypimeloyl-[acp] methyl ester. 3-Ketopimeloyl-[acp] methyl ester + NADPH + H+ <=> 3-Hydroxypimeloyl-[acp] methyl ester + NADP+ (R10120, EC 1.1.1.100). Catalysed by 3-oxoacyl-[acyl-carrier protein] reductase: fabG1, fabG2.
Step 8: 3-Hydroxypimeloyl-[acp] methyl ester => Enoylpimeloyl-[acp] methyl ester. 3-Hydroxypimeloyl-[acp] methyl ester <=> Enoylpimeloyl-[acp] methyl ester + H2O (R10121, EC 4.2.1.59). Catalysed by 3-hydroxyacyl-[acyl-carrier-protein] dehydratase: fabZ.
Step 9: Enoylpimeloyl-[acp] methyl ester => Pimeloyl-[acyl-carrier protein] methyl ester. Enoylpimeloyl-[acp] methyl ester + NADPH + H+ <=> Pimeloyl-[acyl-carrier protein] methyl ester + NADP+ (R10122, EC 1.3.1.10). Catalysed by enoyl-[acyl-carrier protein] reductase I: fabI.
Step 10: Pimeloyl-[acyl-carrier protein] methyl ester => Pimeloyl-[acyl-carrier protein]. Pimeloyl-[acyl-carrier protein] methyl ester + H2O <=> Pimeloyl-[acyl-carrier protein] + Methanol (R09725, EC 3.1.1.85). Catalysed by pimeloyl-[acyl-carrier protein] methyl ester esterase: MHH_c15160.

Reaction sequence 2
Step 1: Pimeloyl-[acyl-carrier protein] => 8-Amino-7-oxononanoate. Pimeloyl-[acyl-carrier protein] + L-Alanine <=> 8-Amino-7-oxononanoate + Acyl-carrier protein + CO2 (R10124, EC 2.3.1.47). Catalysed by 8-amino-7-oxononanoate synthase: bioF (MHH_c15170).
Step 2: New starting compound: Pimeloyl-CoA => 8-Amino-7-oxononanoate. Pimeloyl-CoA + L-Alanine <=> 8-Amino-7-oxononanoate + CoA + CO2 (R03210, EC 2.3.1.47). Catalysed by 8-amino-7-oxononanoate synthase: bioF.
Step 3: 8-Amino-7-oxononanoate => 7,8-Diaminononanoate. S-Adenosyl-L-methionine + 8-Amino-7-oxononanoate <=> S-Adenosyl-4-methylthio-2-oxobutanoate + 7,8-Diaminononanoate (R03231, EC 2.6.1.62). Catalysed by adenosylmethionine---8-amino-7-oxononanoate aminotransferase: bioA (MHH_c15180).
Step 4: 7,8-Diaminononanoate => Dethiobiotin. ATP + 7,8-Diaminononanoate + CO2 <=> ADP + Orthophosphate + Dethiobiotin (R03182, EC 6.3.3.3). Catalysed by dethiobiotin synthetase: bioD1 (MHH_c15140), bioD2 (MHH_c20780).
Step 5: Dethiobiotin => Biotin. Dethiobiotin + Sulfur donor + 2 S-Adenosyl-L-methionine + 2 e- + 2 H+ <=> Biotin + 2 L-Methionine + 2 5'-Deoxyadenosine (R01078, EC 2.8.1.6). Catalysed by biotin synthase: bioB (MHH_c16140).

Further reactions
- 8-Amino-7-(carboxyamino)nonanoate => Dethiobiotin. 8-Amino-7-(carboxyamino)nonanoate + ATP <=> Dethiobiotin + ADP + Orthophosphate (R12934, EC 6.3.3.3). Catalysed by dethiobiotin synthetase: bioD1, bioD2.
- Biotin => Biotinyl-5'-AMP. ATP + Biotin <=> Diphosphate + Biotinyl-5'-AMP (R01074, EC 6.3.4.15). Catalysed by BirA family transcriptional regulator, biotin operon repressor / biotin---[acetyl-CoA-carboxylase] ligase: birA (MHH_c08660).
- Biotinyl-5'-AMP => Holo-[carboxylase]. Biotinyl-5'-AMP + Apo-[carboxylase] <=> AMP + Holo-[carboxylase] (R05145, EC 6.3.4.15). Catalysed by BirA family transcriptional regulator, biotin operon repressor / biotin---[acetyl-CoA-carboxylase] ligase: birA.

The pathway described above: Biotin metabolism - Mannheimia haemolytica M42548
KEGG pathway mhx00780
Class: Metabolism > Metabolism of cofactors and vitamins

Modules complete in this genome
- Biotin biosynthesis, pimeloyl-ACP/CoA => biotin (M00123)
- Pimeloyl-ACP biosynthesis, BioC-BioH pathway, malonyl-ACP => pimeloyl-ACP (M00572)
